Riboflavin metabolism - Pseudomonas aeruginosa NCGM2.S1
KEGG pathway pnc00740
Organism: Pseudomonas aeruginosa NCGM2.S1 (Prokaryotes > Bacteria > other Gammaproteobacteria > Pseudomonas)
The steps and any description are KEGG's general ones. This genome's genes are matched to them by orthology.
Class: Metabolism > Metabolism of cofactors and vitamins

[Riboflavin biosynthesis, plants and bacteria, GTP => riboflavin/FMN/FAD (module M00125, complete in this genome)]
(1) GTP => 2,5-Diamino-6-(5-phospho-D-ribosylamino)pyrimidin-4(3H)-one. GTP + 4 H2O <=> Formate + 2,5-Diamino-6-(5-phospho-D-ribosylamino)pyrimidin-4(3H)-one + 2 Orthophosphate (R00425, EC 3.5.4.25). Catalysed by GTP cyclohydrolase II: ribA (NCGM2_5247); 3,4-dihydroxy 2-butanone 4-phosphate synthase / GTP cyclohydrolase II: ribB (NCGM2_5254).
(2) 2,5-Diamino-6-(5-phospho-D-ribosylamino)pyrimidin-4(3H)-one => 5-Amino-6-(5'-phosphoribosylamino)uracil. 2,5-Diamino-6-(5-phospho-D-ribosylamino)pyrimidin-4(3H)-one + H2O <=> 5-Amino-6-(5'-phosphoribosylamino)uracil + Ammonia (R03459, EC 3.5.4.26). Catalysed by diaminohydroxyphosphoribosylaminopyrimidine deaminase / 5-amino-6-(5-phosphoribosylamino)uracil reductase: ribD (NCGM2_5256).
(3) 5-Amino-6-(5'-phosphoribosylamino)uracil => 5-Amino-6-(5'-phospho-D-ribitylamino)uracil. 5-Amino-6-(5'-phospho-D-ribitylamino)uracil + NADP+ <=> 5-Amino-6-(5'-phosphoribosylamino)uracil + NADPH + H+ (R03458, EC 1.1.1.193). Catalysed by diaminohydroxyphosphoribosylaminopyrimidine deaminase / 5-amino-6-(5-phosphoribosylamino)uracil reductase: ribD.
(4) 5-Amino-6-(5'-phospho-D-ribitylamino)uracil => 5-Amino-6-(1-D-ribitylamino)uracil. 5-Amino-6-(5'-phospho-D-ribitylamino)uracil + H2O <=> 5-Amino-6-(1-D-ribitylamino)uracil + Orthophosphate (R07280, EC 3.1.3.104). Catalysed by FMN hydrolase / 5-amino-6-(5-phospho-D-ribitylamino)uracil phosphatase: NCGM2_6045.
(5) New starting compound: D-Ribulose 5-phosphate => L-3,4-Dihydroxybutan-2-one 4-phosphate. D-Ribulose 5-phosphate <=> L-3,4-Dihydroxybutan-2-one 4-phosphate + Formate (R07281, EC 4.1.99.12). Catalysed by 3,4-dihydroxy 2-butanone 4-phosphate synthase / GTP cyclohydrolase II: ribB.
(6) 5-Amino-6-(1-D-ribitylamino)uracil + L-3,4-Dihydroxybutan-2-one 4-phosphate => 6,7-Dimethyl-8-(D-ribityl)lumazine. 5-Amino-6-(1-D-ribitylamino)uracil + L-3,4-Dihydroxybutan-2-one 4-phosphate <=> 6,7-Dimethyl-8-(D-ribityl)lumazine + 2 H2O + Orthophosphate (R04457, EC 2.5.1.78). Catalysed by 6,7-dimethyl-8-ribityllumazine synthase: ribH (NCGM2_5253).
(7) 6,7-Dimethyl-8-(D-ribityl)lumazine => Riboflavin. 2 6,7-Dimethyl-8-(D-ribityl)lumazine <=> Riboflavin + 5-Amino-6-(1-D-ribitylamino)uracil (R00066, EC 2.5.1.9). Catalysed by riboflavin synthase: ribC (NCGM2_5255).
(8) Riboflavin => FMN. ATP + Riboflavin <=> ADP + FMN (R00549, EC 2.7.1.26). Catalysed by riboflavin kinase / FMN adenylyltransferase: ribF (NCGM2_1035).
(9) FMN => FAD. ATP + FMN <=> Diphosphate + FAD (R00161, EC 2.7.7.2). Catalysed by riboflavin kinase / FMN adenylyltransferase: ribF.

[Further reactions]
FMN => Riboflavin. FMN + H2O <=> Riboflavin + Orthophosphate (R00548, EC 3.1.3.102, 3.1.3.2). Catalysed by acid phosphatase (class A): NCGM2_0198; FMN hydrolase / 5-amino-6-(5-phospho-D-ribitylamino)uracil phosphatase: NCGM2_6045.
FMN => Reduced FMN. Reduced FMN + NAD+ <=> FMN + NADH + H+ (R05705, EC 1.5.1.36). Catalysed by flavin reductase (NADH): hpaC (NCGM2_5293).
Reduced FMN => Dimethylbenzimidazole. Reduced FMN + Oxygen <=> Dimethylbenzimidazole + D-Erythrose 4-phosphate + H2O (R09083, EC 1.13.11.79). Catalysed by 5,6-dimethylbenzimidazole synthase: NCGM2_2158.
Dimethylallyl phosphate + Reduced FMN => Prenylated FMNH2. Dimethylallyl phosphate + Reduced FMN <=> Prenylated FMNH2 + Orthophosphate (R11225, EC 2.5.1.129). Catalysed by flavin prenyltransferase: NCGM2_5218.
FMN => Reduced FMN. Reduced FMN + NADP+ <=> FMN + NADPH + H+ (R05706, EC 1.5.1.38). Catalysed by FMN reductase: msuE (NCGM2_3366), ssuE (NCGM2_4584).
Riboflavin => Reduced riboflavin. Reduced riboflavin + NAD+ <=> Riboflavin + NADH + H+ (R09750, EC 1.5.1.36). Catalysed by flavin reductase (NADH): hpaC.
FAD => FADH2. FADH2 + NAD+ <=> FAD + NADH + H+ (R09748, EC 1.5.1.36). Catalysed by flavin reductase (NADH): hpaC.
Dimethylallyl diphosphate => Dimethylallyl phosphate. Dimethylallyl diphosphate + H2O <=> Dimethylallyl phosphate + Orthophosphate (R12896, EC 3.6.1.-). Catalysed by ADP-ribose diphosphatase: aspP (NCGM2_0548).

[Modules complete in this genome]
Riboflavin biosynthesis, plants and bacteria, GTP => riboflavin/FMN/FAD (M00125)
